# Cardiolipin Biosynthesis CL(18:0/22:6(4Z,7Z,10Z,13Z,16Z,19Z)/22:6(4Z,7Z,10Z,13Z,16Z,19Z)/20:2(11Z,14Z)) (SMP0651668)

Organism: Rattus norvegicus
Category: Metabolite Pathway / Metabolic

## Summary
Cardiolipin (CL) is an important component of the inner mitochondrial membrane where it constitutes about 20% of the total lipid composition. It is essential for the optimal function of numerous enzymes that are involved in mitochondrial energy metabolism (Wikipedia). Cardiolipin biosynthesis occurs mainly in the mitochondria, but there also exists an alternative synthesis route for CDP-diacylglycerol that takes place in the endoplasmic reticulum. This second route may supplement this pathway. All membrane-localized enzymes are coloured dark green in the image. First, dihydroxyacetone phosphate (or glycerone phosphate) from glycolysis is used by the cytosolic enzyme glycerol-3-phosphate dehydrogenase [NAD(+)] to synthesize sn-glycerol 3-phosphate. Second, the mitochondrial outer membrane enzyme glycerol-3-phosphate acyltransferase esterifies an acyl-group to the sn-1 position of sn-glycerol 3-phosphate to form 1-acyl-sn-glycerol 3-phosphate (lysophosphatidic acid or LPA). Third, the enzyme 1-acyl-sn-glycerol-3-phosphate acyltransferase converts LPA into phosphatidic acid (PA or 1,2-diacyl-sn-glycerol 3-phosphate) by esterifying an acyl-group to the sn-2 position of the glycerol backbone. PA is then transferred to the inner mitochondrial membrane to continue cardiolipin synthesis. Fourth, magnesium-dependent phosphatidate cytidylyltransferase catalyzes the conversion of PA into CDP-diacylglycerol. Fifth, CDP-diacylglycerol--glycerol-3-phosphate 3-phosphatidyltransferase synthesizes phosphatidylglycerophosphate (PGP). Sixth, phosphatidylglycerophosphatase and protein-tyrosine phosphatase dephosphorylates PGP to form phosphatidylglycerol (PG). Last, cardiolipin synthase catalyzes the synthesis of cardiolipin by transferring a phosphatidyl group from a second CDP-diacylglycerol to PG. It requires a divalent metal cation cofactor.

## References
PMID 15057822, PMID 22673903, PMID 15489334, PMID 15632090